KBase model GCF_000021725.1: Fatty acid biosynthesis
Organism: Nautilia profundicola AmH
29 reactions and 10 genes.
The model file names no subsystems; reactions are grouped by the subsystem or pathway that their identifiers have in BiGG, VMH, KEGG or MetaCyc, so a group may be only a fragment of its pathway.

1. biotin-carboxyl-carrier-protein:carbon-dioxide ligase (ADP-forming) (rxn06672_c0), EC 6.3.4.14
   ATP + H2CO3 + Holo-[carboxylase] <=> ADP + Phosphate + H+ + Carboxybiotin-carboxyl-carrier protein  (cytosol)
   Genes: NAMH_RS00290 and NAMH_RS00295
   KEGG R04385

2. Dodecanoyl-[acyl-carrier protein]:malonyl-CoA C-acyltransferase(decarboxylating, oxoacyl- and enoyl-reducing) (rxn05324_c0), EC 1.3.1.9, 2.3.1.86
   NADH + 2 H+ + (2E)-Dodecenoyl-[acp] => NAD + Dodecanoyl-ACP  (cytosol)
   Genes: NAMH_RS02310
   KEGG R04724

3. dodecanoyl-[acyl-carrier-protein]:malonyl-[acyl-carrier-protein] C-acyltransferase (decarboxylating) (rxn05345_c0), EC 2.3.1.179, 2.3.1.180, 2.3.1.41
   Dodecanoyl-ACP + Malonyl-acyl-carrierprotein- => CO2 + 3-oxotetradecanoyl-acp + ACP  (cytosol)
   Genes: NAMH_RS01455 and NAMH_RS02095
   KEGG R04726

4. (3R)-3-Hydroxytetradecanoyl-[acyl-carrier-protein]:NADP+ oxidoreductase (rxn05342_c0), EC 1.1.1.100, 2.3.1.85, 2.3.1.86
   NADP + HMA <=> NADPH + 3-oxotetradecanoyl-acp  (cytosol)
   Genes: NAMH_RS04750 and NAMH_RS01445
   KEGG R04566

5. [Acyl-carrier-protein] acetyltransferase (rxn05458_c0)
   CoA + H+ + hexadecanoyl-acp <=> Palmitoyl-CoA + ACP  (cytosol)
   Genes: NAMH_RS01640

6. Malonyl-CoA:[acyl-carrier-protein] S-malonyltransferase (rxn05465_c0), EC 2.3.1.39, 2.3.1.85, 2.3.1.86
   H+ + Malonyl-CoA + ACP <=> CoA + Malonyl-acyl-carrierprotein-  (cytosol)
   Genes: NAMH_RS01640
   KEGG R01626

7. butyryl-[acyl-carrier protein]:malonyl-[acyl-carrier-protein] C-acyltransferase (decarboxylating) (rxn05346_c0), EC 2.3.1.179, 2.3.1.180, 2.3.1.41
   Butyryl-ACP + Malonyl-acyl-carrierprotein- => CO2 + 3-Oxohexanoyl-[acp] + ACP  (cytosol)
   Genes: NAMH_RS01455 and NAMH_RS02095
   KEGG R04952

8. (3R)-3-Hydroxyhexanoyl-[acyl-carrier-protein]:NADP+ oxidoreductase (rxn05337_c0), EC 1.1.1.100, 2.3.1.85, 2.3.1.86
   NADP + D-3-Hydroxyhexanoyl-[acp] <=> NADPH + 3-Oxohexanoyl-[acp]  (cytosol)
   Genes: NAMH_RS04750 and NAMH_RS01445
   KEGG R04953

9. acetyl-CoA:[acyl-carrier-protein] S-acetyltransferase (rxn05349_c0), EC 2.3.1.179, 2.3.1.180, 2.3.1.38
   Acetyl-CoA + ACP <=> CoA + Acetyl-ACP  (cytosol)
   Genes: NAMH_RS01455 and NAMH_RS02095
   KEGG R01624

10. Acyl-[acyl-carrier-protein]:malonyl-[acyl-carrier-protein] C-acyltransferase (decarboxylating) (rxn05347_c0), EC 2.3.1.179, 2.3.1.180, 2.3.1.41
   Malonyl-acyl-carrierprotein- + Acetyl-ACP => CO2 + Acetoacetyl-ACP + ACP  (cytosol)
   Genes: NAMH_RS01455 and NAMH_RS02095
   KEGG R04355

11. (3R)-3-Hydroxybutanoyl-[acyl-carrier protein]:NADP+ oxidoreductase (rxn05339_c0), EC 1.1.1.100, 2.3.1.85, 2.3.1.86
   NADP + (R)-3-Hydroxybutanoyl-[acyl-carrier protein] <=> NADPH + Acetoacetyl-ACP  (cytosol)
   Genes: NAMH_RS04750 and NAMH_RS01445
   KEGG R04533

12. fatty-acyl-ACP synthase (n-C14:0ACP), mitochondrial (rxn09436_c0)
   H2O + 2 NADP + CO2 + Myristoyl-ACP + ACP => 2 NADPH + 2 H+ + Dodecanoyl-ACP + Malonyl-acyl-carrierprotein-  (cytosol)

13. hexanoyl-[acyl-carrier protein]:malonyl-[acyl-carrier-protein] C-acyltransferase (decarboxylating) (rxn05350_c0), EC 2.3.1.179, 2.3.1.180, 2.3.1.41
   H+ + Hexanoyl-ACP + Malonyl-acyl-carrierprotein- => CO2 + 3-oxooctanoyl-acp + ACP  (cytosol)
   Genes: NAMH_RS01455 and NAMH_RS02095
   KEGG R04957

14. (3R)-3-Hydroxyoctanoyl-[acyl-carrier-protein]:NADP+ oxidoreductase (rxn05341_c0), EC 1.1.1.100, 2.3.1.85, 2.3.1.86
   NADP + (R)-3-Hydroxyoctanoyl-[acyl-carrier protein] <=> NADPH + H+ + 3-oxooctanoyl-acp  (cytosol)
   Genes: NAMH_RS04750 and NAMH_RS01445
   KEGG R04536

15. Decanoyl-[acyl-carrier protein]:malonyl-[acyl-carrier-protein] C-acyltransferase (decarboxylating) (rxn05348_c0), EC 2.3.1.179, 2.3.1.180, 2.3.1.41
   Decanoyl-ACP + Malonyl-acyl-carrierprotein- => CO2 + 3-oxododecanoyl-acp + ACP  (cytosol)
   Genes: NAMH_RS01455 and NAMH_RS02095
   KEGG R04963

16. (3R)-3-Hydroxydodecanoyl-[acyl-carrier-protein]:NADP+ oxidoreductase (rxn05340_c0), EC 1.1.1.100, 2.3.1.85, 2.3.1.86
   NADP + D-3-Hydroxydodecanoyl-[acp] <=> NADPH + 3-oxododecanoyl-acp  (cytosol)
   Genes: NAMH_RS04750 and NAMH_RS01445
   KEGG R04964

17. Tetradecanoyl-[acyl-carrier protein]:malonyl-[acyl-carrier-protein] C-acyltransferase (decarboxylating) (rxn05344_c0), EC 2.3.1.179, 2.3.1.180, 2.3.1.41
   Myristoyl-ACP + Malonyl-acyl-carrierprotein- => CO2 + 3-oxohexadecanoyl-acp + ACP  (cytosol)
   Genes: NAMH_RS01455 and NAMH_RS02095
   KEGG R04968

18. (3R)-3-Hydroxypalmitoyl-[acyl-carrier-protein]:NADP+ oxidoreductase (rxn05336_c0), EC 1.1.1.100, 2.3.1.85, 2.3.1.86
   NADP + R-3-hydroxypalmitoyl-acyl-carrierprotein- <=> NADPH + 3-oxohexadecanoyl-acp  (cytosol)
   Genes: NAMH_RS04750 and NAMH_RS01445
   KEGG R04543

19. Octanoyl-[acyl-carrier protein]:malonyl-[acyl-carrier-protein] C-acyltransferase (decarboxylating) (rxn05343_c0), EC 2.3.1.179, 2.3.1.180, 2.3.1.41
   Octanoyl-ACP + Malonyl-acyl-carrierprotein- => CO2 + 3-oxodecanoyl-acp + ACP  (cytosol)
   Genes: NAMH_RS01455 and NAMH_RS02095
   KEGG R04960

20. (3R)-3-Hydroxydecanoyl-[acyl-carrier-protein]:NADP+ oxidoreductase (rxn05338_c0), EC 1.1.1.100, 2.3.1.85, 2.3.1.86
   NADP + (R)-3-Hydroxydecanoyl-[acyl-carrier protein] <=> NADPH + H+ + 3-oxodecanoyl-acp  (cytosol)
   Genes: NAMH_RS04750 and NAMH_RS01445
   KEGG R04534

21. Decanoyl-[acyl-carrier protein]:malonyl-CoA C-acyltransferase(decarboxylating, oxoacyl- and enoyl-reducing) (rxn05327_c0), EC 1.3.1.9, 2.3.1.86
   NADH + 2 H+ + (2E)-Decenoyl-[acp] => NAD + Decanoyl-ACP  (cytosol)
   Genes: NAMH_RS02310
   KEGG R04961

22. Butyryl-[acyl-carrier protein]:malonyl-CoA C-acyltransferase(decarboxylating, oxoacyl- and enoyl-reducing) (rxn05322_c0), EC 1.3.1.9, 2.3.1.86
   NADH + 2 H+ + But-2-enoyl-[acyl-carrier protein] => NAD + Butyryl-ACP  (cytosol)
   Genes: NAMH_RS02310
   KEGG R04429

23. rxn07579 (rxn07579_c0), EC 1.3.1.-, 1.3.1.9
   NADH + H+ + (2E)-Octadecenoyl-[acp] <=> NAD + Stearoyl-[acyl-carrier protein]  (cytosol)
   Genes: NAMH_RS02310
   KEGG R07765

24. fatty-acid--CoA ligase (hexadecenoate), peroxisomal (rxn09450_c0)
   ATP + CoA + hexadecenoate => PPi + AMP + Hexadecenoyl-CoA  (cytosol)
   Genes: NAMH_RS07870 and NAMH_RS06715

25. Octanoyl-[acyl-carrier protein]:malonyl-CoA C-acyltransferase(decarboxylating, oxoacyl- and enoyl-reducing) (rxn05325_c0), EC 1.3.1.9, 2.3.1.86
   NADH + H+ + (2E)-Octenoyl-[acp] => NAD + Octanoyl-ACP  (cytosol)
   Genes: NAMH_RS02310
   KEGG R04958

26. Palmitate:CoA ligase (AMP-forming) (rxn00947_c0), EC 6.2.1.3
   ATP + CoA + Palmitate => PPi + AMP + H+ + Palmitoyl-CoA  (cytosol)
   Genes: NAMH_RS07870 and NAMH_RS06715
   KEGG R01280

27. Hexadecanoyl-[acyl-carrier protein]:malonyl-CoA C-acyltransferase(decarboxylating, oxoacyl- and enoyl-reducing) (rxn05328_c0), EC 1.3.1.9, 2.3.1.86
   NADH + H+ + (2E)-Hexadecenoyl-[acp] => NAD + hexadecanoyl-acp  (cytosol)
   Genes: NAMH_RS02310
   KEGG R04969

28. Tetradecanoyl-[acyl-carrier protein]:malonyl-CoA C-acyltransferase(decarboxylating, oxoacyl- and enoyl-reducing) (rxn05323_c0), EC 1.3.1.9, 2.3.1.86
   NADH + 2 H+ + (2E)-Tetradecenoyl-[acp] => NAD + Myristoyl-ACP  (cytosol)
   Genes: NAMH_RS02310
   KEGG R04966

29. Hexanoyl-[acyl-carrier protein]:malonyl-CoA C-acyltransferase(decarboxylating, oxoacyl- and enoyl-reducing) (rxn05326_c0), EC 1.3.1.9, 2.3.1.86
   NADH + H+ + (2E)-Hexenoyl-[acp] => NAD + Hexanoyl-ACP  (cytosol)
   Genes: NAMH_RS02310
   KEGG R04955